One subsystem of GCA_000297775.1 (dienerlab/2026_strain_course), a genome-scale metabolic model of an organism or community that the file does not name: 13 reactions and 3 genes.

1. Ribulose Phosphate 3 Epimerase, EC 5.1.3.1
   L-ribulose-5-phosphate <-> L-Xylulose 5-phosphate  (cytosol)
   Genes: JH815514_1_395

2. D-ribose-5-phosphate aldose-ketose-isomerase, EC 5.3.1.6
   ribose-5-phosphate <-> D-Ribulose5-phosphate  (cytosol)
   Genes: JH815518_1_176

3. D-Ribulose-5-phosphate 3-epimerase, EC 5.1.3.1
   D-Ribulose5-phosphate <-> D-Xylulose5-phosphate  (cytosol)
   Genes: JH815514_1_395

4. D-Fructose 6-phosphate:D-glyceraldehyde-3-phosphate glycolaldehyde transferase, EC 2.2.1.1
   D-fructose-6-phosphate + Glyceraldehyde3-phosphate <-> D-Xylulose5-phosphate + D-Erythrose4-phosphate  (cytosol)
   Genes: JH815518_1_96

5. Sedoheptulose-7-phosphate:D-glyceraldehyde-3-phosphate glycolaldehyde transferase, EC 2.2.1.1
   Glyceraldehyde3-phosphate + Sedoheptulose7-phosphate <-> ribose-5-phosphate + D-Xylulose5-phosphate  (cytosol)
   Genes: JH815518_1_96

6. sedoheptulose-7-phosphate:D-glyceraldehyde-3-phosphate glycolaldehydetransferase, EC 2.2.1.1
   ribose-5-phosphate + Aminofructose 6-phosphate <-> Sedoheptulose7-phosphate + Iminoerythrose 4-phosphate  (cytosol)
   Genes: JH815518_1_96

7. D-Sedoheptulose-7-phosphate:thiamin diphosphate glycolaldehydetransferase, EC 2.2.1.1
   TPP + Sedoheptulose7-phosphate <-> ribose-5-phosphate + 2-(1,2-Dihydroxyethyl)-TPP  (cytosol)
   Genes: JH815518_1_96

8. D-xylulose-5-phosphate:thiamin diphosphate glycolaldehydetransferase, EC 2.2.1.1
   TPP + D-Xylulose5-phosphate <-> Glyceraldehyde3-phosphate + 2-(1,2-Dihydroxyethyl)-TPP  (cytosol)
   Genes: JH815518_1_96

9. Sedoheptulose-7-phosphate:D-glyceraldehyde-3-phosphate glycolaldehyde transferase, EC 2.2.1.1
   Glyceraldehyde3-phosphate + Sedoheptulose7-phosphate <-> D-Xylulose5-phosphate + alpha-D-Ribose 5-phosphate  (cytosol)
   Genes: JH815518_1_96

10. beta-D-Fructose 6-phosphate:D-glyceraldehyde-3-phosphate glycolaldehyde transferase, EC 2.2.1.1
   Glyceraldehyde3-phosphate + 6-O-phosphonato-beta-D-fructofuranose <-> D-Xylulose5-phosphate + D-Erythrose4-phosphate  (cytosol)
   Genes: JH815518_1_96

11. D-ribose-5-phosphate aldose-ketose-isomerase, EC 5.3.1.6
   alpha-D-Ribose 5-phosphate <-> D-Ribulose5-phosphate  (cytosol)
   Genes: JH815518_1_176

12. sedoheptulose-7-phosphate:D-glyceraldehyde-3-phosphate glycolaldehydetransferase, EC 2.2.1.1
   Aminofructose 6-phosphate + alpha-D-Ribose 5-phosphate <-> Sedoheptulose7-phosphate + Iminoerythrose 4-phosphate  (cytosol)
   Genes: JH815518_1_96

13. D-Sedoheptulose-7-phosphate:thiamin diphosphate glycolaldehydetransferase, EC 2.2.1.1
   TPP + Sedoheptulose7-phosphate <-> 2-(1,2-Dihydroxyethyl)-TPP + alpha-D-Ribose 5-phosphate  (cytosol)
   Genes: JH815518_1_96

Subsystem: pentose phosphate pathway (non-oxidative branch)